Cardiolipin Biosynthesis CL(14:0/i-14:0/21:0/24:0) (PW204771)

Organism: Homo sapiens
Category: Metabolic

Description:
Cardiolipin (CL) is an important component of the inner mitochondrial membrane where it constitutes about 20% of the total lipid composition. It is essential for the optimal function of numerous enzymes that are involved in mitochondrial energy metabolism (Wikipedia). Cardiolipin biosynthesis occurs mainly in the mitochondria, but there also exists an alternative synthesis route for CDP-diacylglycerol that takes place in the endoplasmic reticulum. This second route may supplement this pathway. All membrane-localized enzymes are coloured dark green in the image. First, dihydroxyacetone phosphate (or glycerone phosphate) from glycolysis is used by the cytosolic enzyme glycerol-3-phosphate dehydrogenase [NAD(+)] to synthesize sn-glycerol 3-phosphate. Second, the mitochondrial outer membrane enzyme glycerol-3-phosphate acyltransferase esterifies an acyl-group to the sn-1 position of sn-glycerol 3-phosphate to form 1-acyl-sn-glycerol 3-phosphate (lysophosphatidic acid or LPA). Third, the enzyme 1-acyl-sn-glycerol-3-phosphate acyltransferase converts LPA into phosphatidic acid (PA or 1,2-diacyl-sn-glycerol 3-phosphate) by esterifying an acyl-group to the sn-2 position of the glycerol backbone. PA is then transferred to the inner mitochondrial membrane to continue cardiolipin synthesis. Fourth, magnesium-dependent phosphatidate cytidylyltransferase catalyzes the conversion of PA into CDP-diacylglycerol. Fifth, CDP-diacylglycerol--glycerol-3-phosphate 3-phosphatidyltransferase synthesizes phosphatidylglycerophosphate (PGP). Sixth, phosphatidylglycerophosphatase and protein-tyrosine phosphatase dephosphorylates PGP to form phosphatidylglycerol (PG). Last, cardiolipin synthase catalyzes the synthesis of cardiolipin by transferring a phosphatidyl group from a second CDP-diacylglycerol to PG. It requires a divalent metal cation cofactor.

References:
PMID 16678169, PMID 21173190, PMID 22409430, PMID 16460752